A KEGG organism pathway
Organism: Thermaerobacter sp. PB12/4term (Prokaryotes > Bacteria > Clostridia > Thermaerobacter)
Derived from the reference map by orthology, which does not show that the pathway is active here.

[Reactions]
  5-Oxoproline => L-Glutamate. ATP + 5-Oxoproline + 2 H2O <=> ADP + Orthophosphate + L-Glutamate (R00251, EC 3.5.2.9). Catalysed by 5-oxoprolinase (ATP-hydrolysing) subunit A: DYI95_006630; 5-oxoprolinase (ATP-hydrolysing) subunit C: DYI95_006620.
  Glutathione => Cys-Gly + L-Glutamate. Glutathione + H2O <=> Cys-Gly + L-Glutamate (R00494, EC 3.4.19.13). Catalysed by gamma-glutamyltranspeptidase / glutathione hydrolase: DYI95_007370.
  Cys-Gly => Glycine + L-Cysteine. Cys-Gly + H2O <=> L-Cysteine + Glycine (R00899, EC 3.4.11.1). Catalysed by leucyl aminopeptidase: DYI95_005315.
  Glutathione + L-Amino acid => (5-L-Glutamyl)-L-amino acid + Cys-Gly. Glutathione + L-Amino acid <=> Cys-Gly + (5-L-Glutamyl)-L-amino acid (R01262, EC 2.3.2.2). Catalysed by gamma-glutamyltranspeptidase / glutathione hydrolase: DYI95_007370.
  R-S-Glutathione => R-S-Cysteinylglycine + L-Glutamate. R-S-Glutathione + H2O <=> R-S-Cysteinylglycine + L-Glutamate (R03916, EC 2.3.2.2). Catalysed by gamma-glutamyltranspeptidase / glutathione hydrolase: DYI95_007370.
  R-S-Cysteinylglycine => S-Substituted L-cysteine + Glycine. R-S-Cysteinylglycine + H2O <=> S-Substituted L-cysteine + Glycine (R04951, EC 3.4.11.1). Catalysed by leucyl aminopeptidase: DYI95_005315.
  NADP+ => NADPH. Isocitrate + NADP+ <=> 2-Oxoglutarate + CO2 + NADPH + H+ (R00267, EC 1.1.1.42). Catalysed by isocitrate dehydrogenase: DYI95_008345.
  Putrescine => Spermidine. S-Adenosylmethioninamine + Putrescine <=> 5'-Methylthioadenosine + Spermidine (R01920, EC 2.5.1.16). Catalysed by spermidine synthase: speE (DYI95_011110), speE (DYI95_011740).
  Cadaverine => Aminopropylcadaverine. S-Adenosylmethioninamine + Cadaverine <=> 5'-Methylthioadenosine + Aminopropylcadaverine (R08359, EC 2.5.1.16). Catalysed by spermidine synthase: speE.

Name of this pathway: Glutathione metabolism - Thermaerobacter sp. PB12/4term
KEGG pathway thep00480
Class: Metabolism > Metabolism of other amino acids
